Model Exported from COBRA Toolbox (emilpaulitz/PCM): Water-water cycle (part 10 of 17)
Organism: an organism or community that the file does not name
491 reactions and 61 genes.

306. photosystem II, EC 1.10.3.9
   2 H2O, water [chloroplast] + 4 H+, proton [chloroplast] + 4 Photon [chloroplast] + 2 Plastoquinone-9 [chloroplast] + 0.00851752 prot_G00051 [chloroplast] + 0.00847227 prot_G00218 [chloroplast] + 0.0043989 prot_G00343 [chloroplast] + 0.00585607 prot_G00358 [chloroplast] + 0.00354605 prot_G00440 [chloroplast] + 0.00411388 prot_G00501 [chloroplast] + 0.00334461 prot_G00683 [chloroplast] + 0.00721216 prot_G00953 [chloroplast] + 0.0106338 prot_G01359 [chloroplast] + 0.0170967 prot_G01574 [chloroplast] + 0.0118793 prot_G01581 [chloroplast] + 0.0033811 prot_G01625 [chloroplast] + 0.0254748 prot_G01672 [chloroplast] + 0.0144323 prot_P56761 [chloroplast] + 0.00342562 prot_P56779 [chloroplast] + 0.00150243 prot_P56781 [chloroplast] + 0.0025454 prot_P56782 [chloroplast] + 0.00239724 prot_P56790 [chloroplast] + 0.00163125 prot_P60129 [chloroplast] + 0.00139477 prot_P61839 [chloroplast] + 0.00161446 prot_P62095 [chloroplast] + 0.00152104 prot_P62100 [chloroplast] + 0.00138054 prot_P62109 [chloroplast] + 0.00172321 prot_P62113 [chloroplast] => O2, oxygen [chloroplast] + 4 H+, proton [thylakoidLumen] + 2 Plastoquinol-9 [chloroplast]
   Genes: ATws_4_CG10400 and ATws_4_CG10710 and ATws_4_CG10830 and ATws_4_CG11260 and AtCg00070 and AtCg00080 and AtCg00220 and AtCg00270 and AtCg00300 and AtCg00550 and AtCg00560 and AtCg00570 and AtCg00580 and AtCg00690 and AtCg00700 and ATws_4_1G15590 and ATws_4_1G43070 and ATws_4_1G60760 and ATws_4_1G71530 and ATws_4_2G14110 and ATws_4_2G29430 and ATws_4_3G30190 and ATws_4_4G28450 and ATws_4_5G64980

307. photosystem II, EC 1.10.3.9
   2 H2O, water [chloroplast] + 4 H+, proton [chloroplast] + 4 Photon [chloroplast] + 2 Plastoquinone-9 [chloroplast] + 0.00851752 prot_G00051 [chloroplast] + 0.00847227 prot_G00218 [chloroplast] + 0.0043989 prot_G00343 [chloroplast] + 0.00585607 prot_G00358 [chloroplast] + 0.00354605 prot_G00440 [chloroplast] + 0.00411388 prot_G00501 [chloroplast] + 0.00334461 prot_G00683 [chloroplast] + 0.00721216 prot_G00953 [chloroplast] + 0.0106338 prot_G01359 [chloroplast] + 0.0118793 prot_G01575 [chloroplast] + 0.0033811 prot_G01577 [chloroplast] + 0.0170967 prot_G01602 [chloroplast] + 0.0254748 prot_G01672 [chloroplast] + 0.0144323 prot_P56761 [chloroplast] + 0.00342562 prot_P56779 [chloroplast] + 0.00150243 prot_P56781 [chloroplast] + 0.0025454 prot_P56782 [chloroplast] + 0.00239724 prot_P56790 [chloroplast] + 0.00163125 prot_P60129 [chloroplast] + 0.00139477 prot_P61839 [chloroplast] + 0.00161446 prot_P62095 [chloroplast] + 0.00152104 prot_P62100 [chloroplast] + 0.00138054 prot_P62109 [chloroplast] + 0.00172321 prot_P62113 [chloroplast] => O2, oxygen [chloroplast] + 4 H+, proton [thylakoidLumen] + 2 Plastoquinol-9 [chloroplast]
   Genes: ATws_4_CG10180 and ATws_4_CG10400 and ATws_4_CG10720 and ATws_4_CG10820 and AtCg00070 and AtCg00080 and AtCg00220 and AtCg00270 and AtCg00300 and AtCg00550 and AtCg00560 and AtCg00570 and AtCg00580 and AtCg00690 and AtCg00700 and ATws_4_1G15590 and ATws_4_1G43070 and ATws_4_1G60760 and ATws_4_1G71530 and ATws_4_2G14110 and ATws_4_2G29430 and ATws_4_3G30190 and ATws_4_4G28450 and ATws_4_5G64980

308. photosystem II, EC 1.10.3.9
   2 H2O, water [chloroplast] + 4 H+, proton [chloroplast] + 4 Photon [chloroplast] + 2 Plastoquinone-9 [chloroplast] + 0.00851752 prot_G00051 [chloroplast] + 0.00847227 prot_G00218 [chloroplast] + 0.0043989 prot_G00343 [chloroplast] + 0.00585607 prot_G00358 [chloroplast] + 0.00354605 prot_G00440 [chloroplast] + 0.00411388 prot_G00501 [chloroplast] + 0.00334461 prot_G00683 [chloroplast] + 0.0105954 prot_G00802 [chloroplast] + 0.00721216 prot_G00953 [chloroplast] + 0.0118793 prot_G01554 [chloroplast] + 0.0170967 prot_G01588 [chloroplast] + 0.0033811 prot_G01625 [chloroplast] + 0.0254748 prot_G01667 [chloroplast] + 0.0144323 prot_P56761 [chloroplast] + 0.00342562 prot_P56779 [chloroplast] + 0.00150243 prot_P56781 [chloroplast] + 0.0025454 prot_P56782 [chloroplast] + 0.00239724 prot_P56790 [chloroplast] + 0.00163125 prot_P60129 [chloroplast] + 0.00139477 prot_P61839 [chloroplast] + 0.00161446 prot_P62095 [chloroplast] + 0.00152104 prot_P62100 [chloroplast] + 0.00138054 prot_P62109 [chloroplast] + 0.00172321 prot_P62113 [chloroplast] => O2, oxygen [chloroplast] + 4 H+, proton [thylakoidLumen] + 2 Plastoquinol-9 [chloroplast]
   Genes: ATws_4_CG10110 and ATws_4_CG10290 and ATws_4_CG10590 and ATws_4_CG10830 and AtCg00070 and AtCg00080 and AtCg00220 and AtCg00270 and AtCg00300 and AtCg00550 and AtCg00560 and AtCg00570 and AtCg00580 and AtCg00690 and AtCg00700 and ATws_4_1G15590 and ATws_4_1G43070 and ATws_4_1G60760 and ATws_4_1G71530 and ATws_4_2G14110 and ATws_4_2G29430 and ATws_4_3G30190 and ATws_4_3G46140 and ATws_4_4G28450

309. photosystem II, EC 1.10.3.9
   2 H2O, water [chloroplast] + 4 H+, proton [chloroplast] + 4 Photon [chloroplast] + 2 Plastoquinone-9 [chloroplast] + 0.00851752 prot_G00051 [chloroplast] + 0.00847227 prot_G00218 [chloroplast] + 0.0043989 prot_G00343 [chloroplast] + 0.00585607 prot_G00358 [chloroplast] + 0.00354605 prot_G00440 [chloroplast] + 0.00411388 prot_G00501 [chloroplast] + 0.00334461 prot_G00683 [chloroplast] + 0.0105954 prot_G00802 [chloroplast] + 0.00721216 prot_G00953 [chloroplast] + 0.0254748 prot_G01565 [chloroplast] + 0.0033811 prot_G01577 [chloroplast] + 0.0170967 prot_G01602 [chloroplast] + 0.0118793 prot_G01611 [chloroplast] + 0.0144323 prot_P56761 [chloroplast] + 0.00342562 prot_P56779 [chloroplast] + 0.00150243 prot_P56781 [chloroplast] + 0.0025454 prot_P56782 [chloroplast] + 0.00239724 prot_P56790 [chloroplast] + 0.00163125 prot_P60129 [chloroplast] + 0.00139477 prot_P61839 [chloroplast] + 0.00161446 prot_P62095 [chloroplast] + 0.00152104 prot_P62100 [chloroplast] + 0.00138054 prot_P62109 [chloroplast] + 0.00172321 prot_P62113 [chloroplast] => O2, oxygen [chloroplast] + 4 H+, proton [thylakoidLumen] + 2 Plastoquinol-9 [chloroplast]
   Genes: ATws_4_CG10030 and ATws_4_CG10240 and ATws_4_CG10720 and ATws_4_CG10820 and AtCg00070 and AtCg00080 and AtCg00220 and AtCg00270 and AtCg00300 and AtCg00550 and AtCg00560 and AtCg00570 and AtCg00580 and AtCg00690 and AtCg00700 and ATws_4_1G15590 and ATws_4_1G43070 and ATws_4_1G60760 and ATws_4_1G71530 and ATws_4_2G14110 and ATws_4_2G29430 and ATws_4_3G30190 and ATws_4_3G46140 and ATws_4_4G28450

310. photosystem II, EC 1.10.3.9
   2 H2O, water [chloroplast] + 4 H+, proton [chloroplast] + 4 Photon [chloroplast] + 2 Plastoquinone-9 [chloroplast] + 0.00851752 prot_G00051 [chloroplast] + 0.00847227 prot_G00218 [chloroplast] + 0.0043989 prot_G00343 [chloroplast] + 0.00585607 prot_G00358 [chloroplast] + 0.00354605 prot_G00440 [chloroplast] + 0.00411388 prot_G00501 [chloroplast] + 0.00334461 prot_G00683 [chloroplast] + 0.0105954 prot_G00802 [chloroplast] + 0.00721216 prot_G00953 [chloroplast] + 0.0254748 prot_G01565 [chloroplast] + 0.0170967 prot_G01574 [chloroplast] + 0.0118793 prot_G01611 [chloroplast] + 0.0033811 prot_G01625 [chloroplast] + 0.0144323 prot_P56761 [chloroplast] + 0.00342562 prot_P56779 [chloroplast] + 0.00150243 prot_P56781 [chloroplast] + 0.0025454 prot_P56782 [chloroplast] + 0.00239724 prot_P56790 [chloroplast] + 0.00163125 prot_P60129 [chloroplast] + 0.00139477 prot_P61839 [chloroplast] + 0.00161446 prot_P62095 [chloroplast] + 0.00152104 prot_P62100 [chloroplast] + 0.00138054 prot_P62109 [chloroplast] + 0.00172321 prot_P62113 [chloroplast] => O2, oxygen [chloroplast] + 4 H+, proton [thylakoidLumen] + 2 Plastoquinol-9 [chloroplast]
   Genes: ATws_4_CG10030 and ATws_4_CG10240 and ATws_4_CG10710 and ATws_4_CG10830 and AtCg00070 and AtCg00080 and AtCg00220 and AtCg00270 and AtCg00300 and AtCg00550 and AtCg00560 and AtCg00570 and AtCg00580 and AtCg00690 and AtCg00700 and ATws_4_1G15590 and ATws_4_1G43070 and ATws_4_1G60760 and ATws_4_1G71530 and ATws_4_2G14110 and ATws_4_2G29430 and ATws_4_3G30190 and ATws_4_3G46140 and ATws_4_4G28450

311. photosystem II, EC 1.10.3.9
   2 H2O, water [chloroplast] + 4 H+, proton [chloroplast] + 4 Photon [chloroplast] + 2 Plastoquinone-9 [chloroplast] + 0.00851752 prot_G00051 [chloroplast] + 0.00847227 prot_G00218 [chloroplast] + 0.0043989 prot_G00343 [chloroplast] + 0.00585607 prot_G00358 [chloroplast] + 0.00354605 prot_G00440 [chloroplast] + 0.00411388 prot_G00501 [chloroplast] + 0.00334461 prot_G00683 [chloroplast] + 0.0105954 prot_G00802 [chloroplast] + 0.00721216 prot_G00953 [chloroplast] + 0.0118793 prot_G01575 [chloroplast] + 0.0033811 prot_G01577 [chloroplast] + 0.0170967 prot_G01588 [chloroplast] + 0.0254748 prot_G01667 [chloroplast] + 0.0144323 prot_P56761 [chloroplast] + 0.00342562 prot_P56779 [chloroplast] + 0.00150243 prot_P56781 [chloroplast] + 0.0025454 prot_P56782 [chloroplast] + 0.00239724 prot_P56790 [chloroplast] + 0.00163125 prot_P60129 [chloroplast] + 0.00139477 prot_P61839 [chloroplast] + 0.00161446 prot_P62095 [chloroplast] + 0.00152104 prot_P62100 [chloroplast] + 0.00138054 prot_P62109 [chloroplast] + 0.00172321 prot_P62113 [chloroplast] => O2, oxygen [chloroplast] + 4 H+, proton [thylakoidLumen] + 2 Plastoquinol-9 [chloroplast]
   Genes: ATws_4_CG10180 and ATws_4_CG10290 and ATws_4_CG10590 and ATws_4_CG10720 and AtCg00070 and AtCg00080 and AtCg00220 and AtCg00270 and AtCg00300 and AtCg00550 and AtCg00560 and AtCg00570 and AtCg00580 and AtCg00690 and AtCg00700 and ATws_4_1G15590 and ATws_4_1G43070 and ATws_4_1G60760 and ATws_4_1G71530 and ATws_4_2G14110 and ATws_4_2G29430 and ATws_4_3G30190 and ATws_4_3G46140 and ATws_4_4G28450

312. photosystem II, EC 1.10.3.9
   2 H2O, water [chloroplast] + 4 H+, proton [chloroplast] + 4 Photon [chloroplast] + 2 Plastoquinone-9 [chloroplast] + 0.00851752 prot_G00051 [chloroplast] + 0.00847227 prot_G00218 [chloroplast] + 0.0043989 prot_G00343 [chloroplast] + 0.00585607 prot_G00358 [chloroplast] + 0.00354605 prot_G00440 [chloroplast] + 0.00411388 prot_G00501 [chloroplast] + 0.00334461 prot_G00683 [chloroplast] + 0.0105954 prot_G00802 [chloroplast] + 0.00721216 prot_G00953 [chloroplast] + 0.0118793 prot_G01554 [chloroplast] + 0.0254748 prot_G01565 [chloroplast] + 0.0170967 prot_G01574 [chloroplast] + 0.0033811 prot_G01577 [chloroplast] + 0.0144323 prot_P56761 [chloroplast] + 0.00342562 prot_P56779 [chloroplast] + 0.00150243 prot_P56781 [chloroplast] + 0.0025454 prot_P56782 [chloroplast] + 0.00239724 prot_P56790 [chloroplast] + 0.00163125 prot_P60129 [chloroplast] + 0.00139477 prot_P61839 [chloroplast] + 0.00161446 prot_P62095 [chloroplast] + 0.00152104 prot_P62100 [chloroplast] + 0.00138054 prot_P62109 [chloroplast] + 0.00172321 prot_P62113 [chloroplast] => O2, oxygen [chloroplast] + 4 H+, proton [thylakoidLumen] + 2 Plastoquinol-9 [chloroplast]
   Genes: ATws_4_CG10110 and ATws_4_CG10240 and ATws_4_CG10710 and ATws_4_CG10720 and AtCg00070 and AtCg00080 and AtCg00220 and AtCg00270 and AtCg00300 and AtCg00550 and AtCg00560 and AtCg00570 and AtCg00580 and AtCg00690 and AtCg00700 and ATws_4_1G15590 and ATws_4_1G43070 and ATws_4_1G60760 and ATws_4_1G71530 and ATws_4_2G14110 and ATws_4_2G29430 and ATws_4_3G30190 and ATws_4_3G46140 and ATws_4_4G28450

313. photosystem II, EC 1.10.3.9
   2 H2O, water [chloroplast] + 4 H+, proton [chloroplast] + 4 Photon [chloroplast] + 2 Plastoquinone-9 [chloroplast] + 0.00851752 prot_G00051 [chloroplast] + 0.00847227 prot_G00218 [chloroplast] + 0.0043989 prot_G00343 [chloroplast] + 0.00585607 prot_G00358 [chloroplast] + 0.00354605 prot_G00440 [chloroplast] + 0.00411388 prot_G00501 [chloroplast] + 0.00334461 prot_G00683 [chloroplast] + 0.0105954 prot_G00802 [chloroplast] + 0.00721216 prot_G00953 [chloroplast] + 0.0118793 prot_G01554 [chloroplast] + 0.0254748 prot_G01565 [chloroplast] + 0.0170967 prot_G01588 [chloroplast] + 0.0033811 prot_G01625 [chloroplast] + 0.0144323 prot_P56761 [chloroplast] + 0.00342562 prot_P56779 [chloroplast] + 0.00150243 prot_P56781 [chloroplast] + 0.0025454 prot_P56782 [chloroplast] + 0.00239724 prot_P56790 [chloroplast] + 0.00163125 prot_P60129 [chloroplast] + 0.00139477 prot_P61839 [chloroplast] + 0.00161446 prot_P62095 [chloroplast] + 0.00152104 prot_P62100 [chloroplast] + 0.00138054 prot_P62109 [chloroplast] + 0.00172321 prot_P62113 [chloroplast] => O2, oxygen [chloroplast] + 4 H+, proton [thylakoidLumen] + 2 Plastoquinol-9 [chloroplast]
   Genes: ATws_4_CG10110 and ATws_4_CG10240 and ATws_4_CG10590 and ATws_4_CG10830 and AtCg00070 and AtCg00080 and AtCg00220 and AtCg00270 and AtCg00300 and AtCg00550 and AtCg00560 and AtCg00570 and AtCg00580 and AtCg00690 and AtCg00700 and ATws_4_1G15590 and ATws_4_1G43070 and ATws_4_1G60760 and ATws_4_1G71530 and ATws_4_2G14110 and ATws_4_2G29430 and ATws_4_3G30190 and ATws_4_3G46140 and ATws_4_4G28450

314. photosystem II, EC 1.10.3.9
   2 H2O, water [chloroplast] + 4 H+, proton [chloroplast] + 4 Photon [chloroplast] + 2 Plastoquinone-9 [chloroplast] + 0.00851752 prot_G00051 [chloroplast] + 0.00847227 prot_G00218 [chloroplast] + 0.0043989 prot_G00343 [chloroplast] + 0.00585607 prot_G00358 [chloroplast] + 0.00354605 prot_G00440 [chloroplast] + 0.00411388 prot_G00501 [chloroplast] + 0.00334461 prot_G00683 [chloroplast] + 0.0105954 prot_G00802 [chloroplast] + 0.00721216 prot_G00953 [chloroplast] + 0.0170967 prot_G01574 [chloroplast] + 0.0033811 prot_G01577 [chloroplast] + 0.0118793 prot_G01611 [chloroplast] + 0.0254748 prot_G01667 [chloroplast] + 0.0144323 prot_P56761 [chloroplast] + 0.00342562 prot_P56779 [chloroplast] + 0.00150243 prot_P56781 [chloroplast] + 0.0025454 prot_P56782 [chloroplast] + 0.00239724 prot_P56790 [chloroplast] + 0.00163125 prot_P60129 [chloroplast] + 0.00139477 prot_P61839 [chloroplast] + 0.00161446 prot_P62095 [chloroplast] + 0.00152104 prot_P62100 [chloroplast] + 0.00138054 prot_P62109 [chloroplast] + 0.00172321 prot_P62113 [chloroplast] => O2, oxygen [chloroplast] + 4 H+, proton [thylakoidLumen] + 2 Plastoquinol-9 [chloroplast]
   Genes: ATws_4_CG10030 and ATws_4_CG10290 and ATws_4_CG10710 and ATws_4_CG10720 and AtCg00070 and AtCg00080 and AtCg00220 and AtCg00270 and AtCg00300 and AtCg00550 and AtCg00560 and AtCg00570 and AtCg00580 and AtCg00690 and AtCg00700 and ATws_4_1G15590 and ATws_4_1G43070 and ATws_4_1G60760 and ATws_4_1G71530 and ATws_4_2G14110 and ATws_4_2G29430 and ATws_4_3G30190 and ATws_4_3G46140 and ATws_4_4G28450

315. photosystem II, EC 1.10.3.9
   2 H2O, water [chloroplast] + 4 H+, proton [chloroplast] + 4 Photon [chloroplast] + 2 Plastoquinone-9 [chloroplast] + 0.00851752 prot_G00051 [chloroplast] + 0.00847227 prot_G00218 [chloroplast] + 0.0043989 prot_G00343 [chloroplast] + 0.00585607 prot_G00358 [chloroplast] + 0.00354605 prot_G00440 [chloroplast] + 0.00411388 prot_G00501 [chloroplast] + 0.00334461 prot_G00683 [chloroplast] + 0.0105954 prot_G00802 [chloroplast] + 0.00721216 prot_G00953 [chloroplast] + 0.0033811 prot_G01577 [chloroplast] + 0.0170967 prot_G01588 [chloroplast] + 0.0118793 prot_G01611 [chloroplast] + 0.0254748 prot_G01672 [chloroplast] + 0.0144323 prot_P56761 [chloroplast] + 0.00342562 prot_P56779 [chloroplast] + 0.00150243 prot_P56781 [chloroplast] + 0.0025454 prot_P56782 [chloroplast] + 0.00239724 prot_P56790 [chloroplast] + 0.00163125 prot_P60129 [chloroplast] + 0.00139477 prot_P61839 [chloroplast] + 0.00161446 prot_P62095 [chloroplast] + 0.00152104 prot_P62100 [chloroplast] + 0.00138054 prot_P62109 [chloroplast] + 0.00172321 prot_P62113 [chloroplast] => O2, oxygen [chloroplast] + 4 H+, proton [thylakoidLumen] + 2 Plastoquinol-9 [chloroplast]
   Genes: ATws_4_CG10030 and ATws_4_CG10400 and ATws_4_CG10590 and ATws_4_CG10720 and AtCg00070 and AtCg00080 and AtCg00220 and AtCg00270 and AtCg00300 and AtCg00550 and AtCg00560 and AtCg00570 and AtCg00580 and AtCg00690 and AtCg00700 and ATws_4_1G15590 and ATws_4_1G43070 and ATws_4_1G60760 and ATws_4_1G71530 and ATws_4_2G14110 and ATws_4_2G29430 and ATws_4_3G30190 and ATws_4_3G46140 and ATws_4_4G28450

316. photosystem II, EC 1.10.3.9
   2 H2O, water [chloroplast] + 4 H+, proton [chloroplast] + 4 Photon [chloroplast] + 2 Plastoquinone-9 [chloroplast] + 0.00851752 prot_G00051 [chloroplast] + 0.00847227 prot_G00218 [chloroplast] + 0.0043989 prot_G00343 [chloroplast] + 0.00585607 prot_G00358 [chloroplast] + 0.00354605 prot_G00440 [chloroplast] + 0.00411388 prot_G00501 [chloroplast] + 0.00334461 prot_G00683 [chloroplast] + 0.0105954 prot_G00802 [chloroplast] + 0.00721216 prot_G00953 [chloroplast] + 0.0170967 prot_G01588 [chloroplast] + 0.0118793 prot_G01611 [chloroplast] + 0.0033811 prot_G01625 [chloroplast] + 0.0254748 prot_G01667 [chloroplast] + 0.0144323 prot_P56761 [chloroplast] + 0.00342562 prot_P56779 [chloroplast] + 0.00150243 prot_P56781 [chloroplast] + 0.0025454 prot_P56782 [chloroplast] + 0.00239724 prot_P56790 [chloroplast] + 0.00163125 prot_P60129 [chloroplast] + 0.00139477 prot_P61839 [chloroplast] + 0.00161446 prot_P62095 [chloroplast] + 0.00152104 prot_P62100 [chloroplast] + 0.00138054 prot_P62109 [chloroplast] + 0.00172321 prot_P62113 [chloroplast] => O2, oxygen [chloroplast] + 4 H+, proton [thylakoidLumen] + 2 Plastoquinol-9 [chloroplast]
   Genes: ATws_4_CG10030 and ATws_4_CG10290 and ATws_4_CG10590 and ATws_4_CG10830 and AtCg00070 and AtCg00080 and AtCg00220 and AtCg00270 and AtCg00300 and AtCg00550 and AtCg00560 and AtCg00570 and AtCg00580 and AtCg00690 and AtCg00700 and ATws_4_1G15590 and ATws_4_1G43070 and ATws_4_1G60760 and ATws_4_1G71530 and ATws_4_2G14110 and ATws_4_2G29430 and ATws_4_3G30190 and ATws_4_3G46140 and ATws_4_4G28450

317. photosystem II, EC 1.10.3.9
   2 H2O, water [chloroplast] + 4 H+, proton [chloroplast] + 4 Photon [chloroplast] + 2 Plastoquinone-9 [chloroplast] + 0.00851752 prot_G00051 [chloroplast] + 0.00847227 prot_G00218 [chloroplast] + 0.0043989 prot_G00343 [chloroplast] + 0.00585607 prot_G00358 [chloroplast] + 0.00354605 prot_G00440 [chloroplast] + 0.00411388 prot_G00501 [chloroplast] + 0.00334461 prot_G00683 [chloroplast] + 0.0105954 prot_G00802 [chloroplast] + 0.00721216 prot_G00953 [chloroplast] + 0.0254748 prot_G01565 [chloroplast] + 0.0118793 prot_G01575 [chloroplast] + 0.0033811 prot_G01577 [chloroplast] + 0.0170967 prot_G01588 [chloroplast] + 0.0144323 prot_P56761 [chloroplast] + 0.00342562 prot_P56779 [chloroplast] + 0.00150243 prot_P56781 [chloroplast] + 0.0025454 prot_P56782 [chloroplast] + 0.00239724 prot_P56790 [chloroplast] + 0.00163125 prot_P60129 [chloroplast] + 0.00139477 prot_P61839 [chloroplast] + 0.00161446 prot_P62095 [chloroplast] + 0.00152104 prot_P62100 [chloroplast] + 0.00138054 prot_P62109 [chloroplast] + 0.00172321 prot_P62113 [chloroplast] => O2, oxygen [chloroplast] + 4 H+, proton [thylakoidLumen] + 2 Plastoquinol-9 [chloroplast]
   Genes: ATws_4_CG10180 and ATws_4_CG10240 and ATws_4_CG10590 and ATws_4_CG10720 and AtCg00070 and AtCg00080 and AtCg00220 and AtCg00270 and AtCg00300 and AtCg00550 and AtCg00560 and AtCg00570 and AtCg00580 and AtCg00690 and AtCg00700 and ATws_4_1G15590 and ATws_4_1G43070 and ATws_4_1G60760 and ATws_4_1G71530 and ATws_4_2G14110 and ATws_4_2G29430 and ATws_4_3G30190 and ATws_4_3G46140 and ATws_4_4G28450

318. photosystem II, EC 1.10.3.9
   2 H2O, water [chloroplast] + 4 H+, proton [chloroplast] + 4 Photon [chloroplast] + 2 Plastoquinone-9 [chloroplast] + 0.00851752 prot_G00051 [chloroplast] + 0.00847227 prot_G00218 [chloroplast] + 0.0043989 prot_G00343 [chloroplast] + 0.00585607 prot_G00358 [chloroplast] + 0.00354605 prot_G00440 [chloroplast] + 0.00411388 prot_G00501 [chloroplast] + 0.00334461 prot_G00683 [chloroplast] + 0.00721216 prot_G00953 [chloroplast] + 0.0106338 prot_G01359 [chloroplast] + 0.0170967 prot_G01574 [chloroplast] + 0.0118793 prot_G01575 [chloroplast] + 0.0033811 prot_G01625 [chloroplast] + 0.0254748 prot_G01672 [chloroplast] + 0.0144323 prot_P56761 [chloroplast] + 0.00342562 prot_P56779 [chloroplast] + 0.00150243 prot_P56781 [chloroplast] + 0.0025454 prot_P56782 [chloroplast] + 0.00239724 prot_P56790 [chloroplast] + 0.00163125 prot_P60129 [chloroplast] + 0.00139477 prot_P61839 [chloroplast] + 0.00161446 prot_P62095 [chloroplast] + 0.00152104 prot_P62100 [chloroplast] + 0.00138054 prot_P62109 [chloroplast] + 0.00172321 prot_P62113 [chloroplast] => O2, oxygen [chloroplast] + 4 H+, proton [thylakoidLumen] + 2 Plastoquinol-9 [chloroplast]
   Genes: ATws_4_CG10180 and ATws_4_CG10400 and ATws_4_CG10710 and ATws_4_CG10830 and AtCg00070 and AtCg00080 and AtCg00220 and AtCg00270 and AtCg00300 and AtCg00550 and AtCg00560 and AtCg00570 and AtCg00580 and AtCg00690 and AtCg00700 and ATws_4_1G15590 and ATws_4_1G43070 and ATws_4_1G60760 and ATws_4_1G71530 and ATws_4_2G14110 and ATws_4_2G29430 and ATws_4_3G30190 and ATws_4_4G28450 and ATws_4_5G64980

319. photosystem II, EC 1.10.3.9
   2 H2O, water [chloroplast] + 4 H+, proton [chloroplast] + 4 Photon [chloroplast] + 2 Plastoquinone-9 [chloroplast] + 0.00851752 prot_G00051 [chloroplast] + 0.00847227 prot_G00218 [chloroplast] + 0.0043989 prot_G00343 [chloroplast] + 0.00585607 prot_G00358 [chloroplast] + 0.00354605 prot_G00440 [chloroplast] + 0.00411388 prot_G00501 [chloroplast] + 0.00334461 prot_G00683 [chloroplast] + 0.0105954 prot_G00802 [chloroplast] + 0.00721216 prot_G00953 [chloroplast] + 0.0118793 prot_G01554 [chloroplast] + 0.0033811 prot_G01577 [chloroplast] + 0.0170967 prot_G01588 [chloroplast] + 0.0254748 prot_G01667 [chloroplast] + 0.0144323 prot_P56761 [chloroplast] + 0.00342562 prot_P56779 [chloroplast] + 0.00150243 prot_P56781 [chloroplast] + 0.0025454 prot_P56782 [chloroplast] + 0.00239724 prot_P56790 [chloroplast] + 0.00163125 prot_P60129 [chloroplast] + 0.00139477 prot_P61839 [chloroplast] + 0.00161446 prot_P62095 [chloroplast] + 0.00152104 prot_P62100 [chloroplast] + 0.00138054 prot_P62109 [chloroplast] + 0.00172321 prot_P62113 [chloroplast] => O2, oxygen [chloroplast] + 4 H+, proton [thylakoidLumen] + 2 Plastoquinol-9 [chloroplast]
   Genes: ATws_4_CG10110 and ATws_4_CG10290 and ATws_4_CG10590 and ATws_4_CG10720 and AtCg00070 and AtCg00080 and AtCg00220 and AtCg00270 and AtCg00300 and AtCg00550 and AtCg00560 and AtCg00570 and AtCg00580 and AtCg00690 and AtCg00700 and ATws_4_1G15590 and ATws_4_1G43070 and ATws_4_1G60760 and ATws_4_1G71530 and ATws_4_2G14110 and ATws_4_2G29430 and ATws_4_3G30190 and ATws_4_3G46140 and ATws_4_4G28450

320. photosystem II, EC 1.10.3.9
   2 H2O, water [chloroplast] + 4 H+, proton [chloroplast] + 4 Photon [chloroplast] + 2 Plastoquinone-9 [chloroplast] + 0.00851752 prot_G00051 [chloroplast] + 0.00847227 prot_G00218 [chloroplast] + 0.0043989 prot_G00343 [chloroplast] + 0.00585607 prot_G00358 [chloroplast] + 0.00354605 prot_G00440 [chloroplast] + 0.00411388 prot_G00501 [chloroplast] + 0.00334461 prot_G00683 [chloroplast] + 0.0105954 prot_G00802 [chloroplast] + 0.00721216 prot_G00953 [chloroplast] + 0.0254748 prot_G01565 [chloroplast] + 0.0170967 prot_G01574 [chloroplast] + 0.0033811 prot_G01577 [chloroplast] + 0.0118793 prot_G01611 [chloroplast] + 0.0144323 prot_P56761 [chloroplast] + 0.00342562 prot_P56779 [chloroplast] + 0.00150243 prot_P56781 [chloroplast] + 0.0025454 prot_P56782 [chloroplast] + 0.00239724 prot_P56790 [chloroplast] + 0.00163125 prot_P60129 [chloroplast] + 0.00139477 prot_P61839 [chloroplast] + 0.00161446 prot_P62095 [chloroplast] + 0.00152104 prot_P62100 [chloroplast] + 0.00138054 prot_P62109 [chloroplast] + 0.00172321 prot_P62113 [chloroplast] => O2, oxygen [chloroplast] + 4 H+, proton [thylakoidLumen] + 2 Plastoquinol-9 [chloroplast]
   Genes: ATws_4_CG10030 and ATws_4_CG10240 and ATws_4_CG10710 and ATws_4_CG10720 and AtCg00070 and AtCg00080 and AtCg00220 and AtCg00270 and AtCg00300 and AtCg00550 and AtCg00560 and AtCg00570 and AtCg00580 and AtCg00690 and AtCg00700 and ATws_4_1G15590 and ATws_4_1G43070 and ATws_4_1G60760 and ATws_4_1G71530 and ATws_4_2G14110 and ATws_4_2G29430 and ATws_4_3G30190 and ATws_4_3G46140 and ATws_4_4G28450

321. photosystem II, EC 1.10.3.9
   2 H2O, water [chloroplast] + 4 H+, proton [chloroplast] + 4 Photon [chloroplast] + 2 Plastoquinone-9 [chloroplast] + 0.00851752 prot_G00051 [chloroplast] + 0.00847227 prot_G00218 [chloroplast] + 0.0043989 prot_G00343 [chloroplast] + 0.00585607 prot_G00358 [chloroplast] + 0.00354605 prot_G00440 [chloroplast] + 0.00411388 prot_G00501 [chloroplast] + 0.00334461 prot_G00683 [chloroplast] + 0.0105954 prot_G00802 [chloroplast] + 0.00721216 prot_G00953 [chloroplast] + 0.0254748 prot_G01565 [chloroplast] + 0.0170967 prot_G01588 [chloroplast] + 0.0118793 prot_G01611 [chloroplast] + 0.0033811 prot_G01625 [chloroplast] + 0.0144323 prot_P56761 [chloroplast] + 0.00342562 prot_P56779 [chloroplast] + 0.00150243 prot_P56781 [chloroplast] + 0.0025454 prot_P56782 [chloroplast] + 0.00239724 prot_P56790 [chloroplast] + 0.00163125 prot_P60129 [chloroplast] + 0.00139477 prot_P61839 [chloroplast] + 0.00161446 prot_P62095 [chloroplast] + 0.00152104 prot_P62100 [chloroplast] + 0.00138054 prot_P62109 [chloroplast] + 0.00172321 prot_P62113 [chloroplast] => O2, oxygen [chloroplast] + 4 H+, proton [thylakoidLumen] + 2 Plastoquinol-9 [chloroplast]
   Genes: ATws_4_CG10030 and ATws_4_CG10240 and ATws_4_CG10590 and ATws_4_CG10830 and AtCg00070 and AtCg00080 and AtCg00220 and AtCg00270 and AtCg00300 and AtCg00550 and AtCg00560 and AtCg00570 and AtCg00580 and AtCg00690 and AtCg00700 and ATws_4_1G15590 and ATws_4_1G43070 and ATws_4_1G60760 and ATws_4_1G71530 and ATws_4_2G14110 and ATws_4_2G29430 and ATws_4_3G30190 and ATws_4_3G46140 and ATws_4_4G28450

322. photosystem II, EC 1.10.3.9
   2 H2O, water [chloroplast] + 4 H+, proton [chloroplast] + 4 Photon [chloroplast] + 2 Plastoquinone-9 [chloroplast] + 0.00851752 prot_G00051 [chloroplast] + 0.00847227 prot_G00218 [chloroplast] + 0.0043989 prot_G00343 [chloroplast] + 0.00585607 prot_G00358 [chloroplast] + 0.00354605 prot_G00440 [chloroplast] + 0.00411388 prot_G00501 [chloroplast] + 0.00334461 prot_G00683 [chloroplast] + 0.0105954 prot_G00802 [chloroplast] + 0.00721216 prot_G00953 [chloroplast] + 0.0118793 prot_G01554 [chloroplast] + 0.0254748 prot_G01565 [chloroplast] + 0.0033811 prot_G01577 [chloroplast] + 0.0170967 prot_G01588 [chloroplast] + 0.0144323 prot_P56761 [chloroplast] + 0.00342562 prot_P56779 [chloroplast] + 0.00150243 prot_P56781 [chloroplast] + 0.0025454 prot_P56782 [chloroplast] + 0.00239724 prot_P56790 [chloroplast] + 0.00163125 prot_P60129 [chloroplast] + 0.00139477 prot_P61839 [chloroplast] + 0.00161446 prot_P62095 [chloroplast] + 0.00152104 prot_P62100 [chloroplast] + 0.00138054 prot_P62109 [chloroplast] + 0.00172321 prot_P62113 [chloroplast] => O2, oxygen [chloroplast] + 4 H+, proton [thylakoidLumen] + 2 Plastoquinol-9 [chloroplast]
   Genes: ATws_4_CG10110 and ATws_4_CG10240 and ATws_4_CG10590 and ATws_4_CG10720 and AtCg00070 and AtCg00080 and AtCg00220 and AtCg00270 and AtCg00300 and AtCg00550 and AtCg00560 and AtCg00570 and AtCg00580 and AtCg00690 and AtCg00700 and ATws_4_1G15590 and ATws_4_1G43070 and ATws_4_1G60760 and ATws_4_1G71530 and ATws_4_2G14110 and ATws_4_2G29430 and ATws_4_3G30190 and ATws_4_3G46140 and ATws_4_4G28450

323. photosystem II, EC 1.10.3.9
   2 H2O, water [chloroplast] + 4 H+, proton [chloroplast] + 4 Photon [chloroplast] + 2 Plastoquinone-9 [chloroplast] + 0.00851752 prot_G00051 [chloroplast] + 0.00847227 prot_G00218 [chloroplast] + 0.0043989 prot_G00343 [chloroplast] + 0.00585607 prot_G00358 [chloroplast] + 0.00354605 prot_G00440 [chloroplast] + 0.00411388 prot_G00501 [chloroplast] + 0.00334461 prot_G00683 [chloroplast] + 0.0105954 prot_G00802 [chloroplast] + 0.00721216 prot_G00953 [chloroplast] + 0.0033811 prot_G01577 [chloroplast] + 0.0170967 prot_G01588 [chloroplast] + 0.0118793 prot_G01611 [chloroplast] + 0.0254748 prot_G01667 [chloroplast] + 0.0144323 prot_P56761 [chloroplast] + 0.00342562 prot_P56779 [chloroplast] + 0.00150243 prot_P56781 [chloroplast] + 0.0025454 prot_P56782 [chloroplast] + 0.00239724 prot_P56790 [chloroplast] + 0.00163125 prot_P60129 [chloroplast] + 0.00139477 prot_P61839 [chloroplast] + 0.00161446 prot_P62095 [chloroplast] + 0.00152104 prot_P62100 [chloroplast] + 0.00138054 prot_P62109 [chloroplast] + 0.00172321 prot_P62113 [chloroplast] => O2, oxygen [chloroplast] + 4 H+, proton [thylakoidLumen] + 2 Plastoquinol-9 [chloroplast]
   Genes: ATws_4_CG10030 and ATws_4_CG10290 and ATws_4_CG10590 and ATws_4_CG10720 and AtCg00070 and AtCg00080 and AtCg00220 and AtCg00270 and AtCg00300 and AtCg00550 and AtCg00560 and AtCg00570 and AtCg00580 and AtCg00690 and AtCg00700 and ATws_4_1G15590 and ATws_4_1G43070 and ATws_4_1G60760 and ATws_4_1G71530 and ATws_4_2G14110 and ATws_4_2G29430 and ATws_4_3G30190 and ATws_4_3G46140 and ATws_4_4G28450

324. photosystem II, EC 1.10.3.9
   2 H2O, water [chloroplast] + 4 H+, proton [chloroplast] + 4 Photon [chloroplast] + 2 Plastoquinone-9 [chloroplast] + 0.00851752 prot_G00051 [chloroplast] + 0.00847227 prot_G00218 [chloroplast] + 0.0043989 prot_G00343 [chloroplast] + 0.00585607 prot_G00358 [chloroplast] + 0.00354605 prot_G00440 [chloroplast] + 0.00411388 prot_G00501 [chloroplast] + 0.00334461 prot_G00683 [chloroplast] + 0.0105954 prot_G00802 [chloroplast] + 0.00721216 prot_G00953 [chloroplast] + 0.0254748 prot_G01565 [chloroplast] + 0.0033811 prot_G01577 [chloroplast] + 0.0170967 prot_G01588 [chloroplast] + 0.0118793 prot_G01611 [chloroplast] + 0.0144323 prot_P56761 [chloroplast] + 0.00342562 prot_P56779 [chloroplast] + 0.00150243 prot_P56781 [chloroplast] + 0.0025454 prot_P56782 [chloroplast] + 0.00239724 prot_P56790 [chloroplast] + 0.00163125 prot_P60129 [chloroplast] + 0.00139477 prot_P61839 [chloroplast] + 0.00161446 prot_P62095 [chloroplast] + 0.00152104 prot_P62100 [chloroplast] + 0.00138054 prot_P62109 [chloroplast] + 0.00172321 prot_P62113 [chloroplast] => O2, oxygen [chloroplast] + 4 H+, proton [thylakoidLumen] + 2 Plastoquinol-9 [chloroplast]
   Genes: ATws_4_CG10030 and ATws_4_CG10240 and ATws_4_CG10590 and ATws_4_CG10720 and AtCg00070 and AtCg00080 and AtCg00220 and AtCg00270 and AtCg00300 and AtCg00550 and AtCg00560 and AtCg00570 and AtCg00580 and AtCg00690 and AtCg00700 and ATws_4_1G15590 and ATws_4_1G43070 and ATws_4_1G60760 and ATws_4_1G71530 and ATws_4_2G14110 and ATws_4_2G29430 and ATws_4_3G30190 and ATws_4_3G46140 and ATws_4_4G28450

325. photosystem II, EC 1.10.3.9
   2 H2O, water [chloroplast] + 4 H+, proton [chloroplast] + 4 Photon [chloroplast] + 2 Plastoquinone-9 [chloroplast] + 0.00851752 prot_G00051 [chloroplast] + 0.00847227 prot_G00218 [chloroplast] + 0.0043989 prot_G00343 [chloroplast] + 0.00585607 prot_G00358 [chloroplast] + 0.00354605 prot_G00440 [chloroplast] + 0.00411388 prot_G00501 [chloroplast] + 0.00334461 prot_G00683 [chloroplast] + 0.0105954 prot_G00802 [chloroplast] + 0.00747528 prot_G01167 [chloroplast] + 0.0118793 prot_G01581 [chloroplast] + 0.0170967 prot_G01602 [chloroplast] + 0.0033811 prot_G01625 [chloroplast] + 0.0254748 prot_G01672 [chloroplast] + 0.0144323 prot_P56761 [chloroplast] + 0.00342562 prot_P56779 [chloroplast] + 0.00150243 prot_P56781 [chloroplast] + 0.0025454 prot_P56782 [chloroplast] + 0.00239724 prot_P56790 [chloroplast] + 0.00163125 prot_P60129 [chloroplast] + 0.00139477 prot_P61839 [chloroplast] + 0.00161446 prot_P62095 [chloroplast] + 0.00152104 prot_P62100 [chloroplast] + 0.00138054 prot_P62109 [chloroplast] + 0.00172321 prot_P62113 [chloroplast] => O2, oxygen [chloroplast] + 4 H+, proton [thylakoidLumen] + 2 Plastoquinol-9 [chloroplast]
   Genes: ATws_4_CG10400 and ATws_4_CG10820 and ATws_4_CG10830 and ATws_4_CG11260 and AtCg00070 and AtCg00080 and AtCg00220 and AtCg00270 and AtCg00300 and AtCg00550 and AtCg00560 and AtCg00570 and AtCg00580 and AtCg00690 and AtCg00700 and ATws_4_1G15590 and ATws_4_1G43070 and ATws_4_1G60760 and ATws_4_1G71530 and ATws_4_2G14110 and ATws_4_2G29430 and ATws_4_3G30190 and ATws_4_3G46140 and ATws_4_4G15270

326. photosystem II, EC 1.10.3.9
   2 H2O, water [chloroplast] + 4 H+, proton [chloroplast] + 4 Photon [chloroplast] + 2 Plastoquinone-9 [chloroplast] + 0.00851752 prot_G00051 [chloroplast] + 0.00847227 prot_G00218 [chloroplast] + 0.0043989 prot_G00343 [chloroplast] + 0.00585607 prot_G00358 [chloroplast] + 0.00354605 prot_G00440 [chloroplast] + 0.00411388 prot_G00501 [chloroplast] + 0.00334461 prot_G00683 [chloroplast] + 0.0105954 prot_G00802 [chloroplast] + 0.00747528 prot_G01167 [chloroplast] + 0.0033811 prot_G01577 [chloroplast] + 0.0118793 prot_G01581 [chloroplast] + 0.0170967 prot_G01602 [chloroplast] + 0.0254748 prot_G01672 [chloroplast] + 0.0144323 prot_P56761 [chloroplast] + 0.00342562 prot_P56779 [chloroplast] + 0.00150243 prot_P56781 [chloroplast] + 0.0025454 prot_P56782 [chloroplast] + 0.00239724 prot_P56790 [chloroplast] + 0.00163125 prot_P60129 [chloroplast] + 0.00139477 prot_P61839 [chloroplast] + 0.00161446 prot_P62095 [chloroplast] + 0.00152104 prot_P62100 [chloroplast] + 0.00138054 prot_P62109 [chloroplast] + 0.00172321 prot_P62113 [chloroplast] => O2, oxygen [chloroplast] + 4 H+, proton [thylakoidLumen] + 2 Plastoquinol-9 [chloroplast]
   Genes: ATws_4_CG10400 and ATws_4_CG10720 and ATws_4_CG10820 and ATws_4_CG11260 and AtCg00070 and AtCg00080 and AtCg00220 and AtCg00270 and AtCg00300 and AtCg00550 and AtCg00560 and AtCg00570 and AtCg00580 and AtCg00690 and AtCg00700 and ATws_4_1G15590 and ATws_4_1G43070 and ATws_4_1G60760 and ATws_4_1G71530 and ATws_4_2G14110 and ATws_4_2G29430 and ATws_4_3G30190 and ATws_4_3G46140 and ATws_4_4G15270

327. photosystem II, EC 1.10.3.9
   2 H2O, water [chloroplast] + 4 H+, proton [chloroplast] + 4 Photon [chloroplast] + 2 Plastoquinone-9 [chloroplast] + 0.00851752 prot_G00051 [chloroplast] + 0.00847227 prot_G00218 [chloroplast] + 0.0043989 prot_G00343 [chloroplast] + 0.00585607 prot_G00358 [chloroplast] + 0.00354605 prot_G00440 [chloroplast] + 0.00411388 prot_G00501 [chloroplast] + 0.00334461 prot_G00683 [chloroplast] + 0.0105954 prot_G00802 [chloroplast] + 0.00747528 prot_G01167 [chloroplast] + 0.0170967 prot_G01574 [chloroplast] + 0.0118793 prot_G01581 [chloroplast] + 0.0033811 prot_G01625 [chloroplast] + 0.0254748 prot_G01672 [chloroplast] + 0.0144323 prot_P56761 [chloroplast] + 0.00342562 prot_P56779 [chloroplast] + 0.00150243 prot_P56781 [chloroplast] + 0.0025454 prot_P56782 [chloroplast] + 0.00239724 prot_P56790 [chloroplast] + 0.00163125 prot_P60129 [chloroplast] + 0.00139477 prot_P61839 [chloroplast] + 0.00161446 prot_P62095 [chloroplast] + 0.00152104 prot_P62100 [chloroplast] + 0.00138054 prot_P62109 [chloroplast] + 0.00172321 prot_P62113 [chloroplast] => O2, oxygen [chloroplast] + 4 H+, proton [thylakoidLumen] + 2 Plastoquinol-9 [chloroplast]
   Genes: ATws_4_CG10400 and ATws_4_CG10710 and ATws_4_CG10830 and ATws_4_CG11260 and AtCg00070 and AtCg00080 and AtCg00220 and AtCg00270 and AtCg00300 and AtCg00550 and AtCg00560 and AtCg00570 and AtCg00580 and AtCg00690 and AtCg00700 and ATws_4_1G15590 and ATws_4_1G43070 and ATws_4_1G60760 and ATws_4_1G71530 and ATws_4_2G14110 and ATws_4_2G29430 and ATws_4_3G30190 and ATws_4_3G46140 and ATws_4_4G15270

328. photosystem II, EC 1.10.3.9
   2 H2O, water [chloroplast] + 4 H+, proton [chloroplast] + 4 Photon [chloroplast] + 2 Plastoquinone-9 [chloroplast] + 0.00851752 prot_G00051 [chloroplast] + 0.00847227 prot_G00218 [chloroplast] + 0.0043989 prot_G00343 [chloroplast] + 0.00585607 prot_G00358 [chloroplast] + 0.00354605 prot_G00440 [chloroplast] + 0.00411388 prot_G00501 [chloroplast] + 0.00334461 prot_G00683 [chloroplast] + 0.0105954 prot_G00802 [chloroplast] + 0.00747528 prot_G01167 [chloroplast] + 0.0118793 prot_G01581 [chloroplast] + 0.0170967 prot_G01602 [chloroplast] + 0.0033811 prot_G01625 [chloroplast] + 0.0254748 prot_G01667 [chloroplast] + 0.0144323 prot_P56761 [chloroplast] + 0.00342562 prot_P56779 [chloroplast] + 0.00150243 prot_P56781 [chloroplast] + 0.0025454 prot_P56782 [chloroplast] + 0.00239724 prot_P56790 [chloroplast] + 0.00163125 prot_P60129 [chloroplast] + 0.00139477 prot_P61839 [chloroplast] + 0.00161446 prot_P62095 [chloroplast] + 0.00152104 prot_P62100 [chloroplast] + 0.00138054 prot_P62109 [chloroplast] + 0.00172321 prot_P62113 [chloroplast] => O2, oxygen [chloroplast] + 4 H+, proton [thylakoidLumen] + 2 Plastoquinol-9 [chloroplast]
   Genes: ATws_4_CG10290 and ATws_4_CG10820 and ATws_4_CG10830 and ATws_4_CG11260 and AtCg00070 and AtCg00080 and AtCg00220 and AtCg00270 and AtCg00300 and AtCg00550 and AtCg00560 and AtCg00570 and AtCg00580 and AtCg00690 and AtCg00700 and ATws_4_1G15590 and ATws_4_1G43070 and ATws_4_1G60760 and ATws_4_1G71530 and ATws_4_2G14110 and ATws_4_2G29430 and ATws_4_3G30190 and ATws_4_3G46140 and ATws_4_4G15270